# beta-Alanine metabolism - Campylobacter coli RM5611
KEGG pathway ccoi00410
Organism: Campylobacter coli RM5611 (Prokaryotes > Bacteria > Campylobacterota > Campylobacter)
Projected from a reference pathway through KEGG orthologs, so not all of it need apply to this organism.
Class: Metabolism > Metabolism of other amino acids

Reactions
* beta-Alanine => Pantothenate. ATP + (R)-Pantoate + beta-Alanine <=> AMP + Diphosphate + Pantothenate (R02473, EC 6.3.2.1). Catalysed by pantoate--beta-alanine ligase: YSU_07405.
* L-Aspartate => beta-Alanine. L-Aspartate <=> beta-Alanine + CO2 (R00489, EC 4.1.1.11). Catalysed by aspartate 1-decarboxylase: YSU_07410.
